Fabibacter (bioasp/seed2lp): Pyrimidine metabolism
Organism: Roseivirga pacifica
5 reactions and 4 genes.
The model file names no subsystems; reactions are grouped by the subsystem or pathway that their identifiers have in BiGG, VMH, KEGG or MetaCyc, so a group may be only a fragment of its pathway.

- CTP + H+ + H2O -> Ammonium + UTP in the cytosol. DCTP deaminase (EC 3.5.4.13), encoded by dcd.
- H2O + UTP -> H+ + Phosphate + UDP in the cytosol. Nucleoside-triphosphatase (UTP) (EC 3.6.1.5), encoded by rdgB.
- Cytidine + ITP -> CMP + H+ + IDP in the cytosol. ITP:cytidine 5'-phosphotransferase (EC 2.7.1.48), encoded by udk.
- H+ + IDP + Phosphoenolpyruvate -> ITP + Pyruvate in the cytosol. Pyruvate kinase(5) (EC 2.7.1.40), encoded by pyk.
- ITP + Uridine -> H+ + IDP + UMP in the cytosol. Uridine kinase (ITP:Uridine) (EC 2.7.1.48), encoded by udk.

Genes: dcd, udk, rdgB, pyk